Fatty acid biosynthesis in Pseudomonas aeruginosa PA45
Subsystem of AGORA2 Pseudomonas aeruginosa PA45, a genome-scale metabolic model of Pseudomonas aeruginosa PA45, version 2.01. It holds 3 reactions and 11 genes.
Reactions are grouped by the subsystem they have in other AGORA2 strains.

1. 3-Hydroxy-OPC4-CoA :NAD+ Oxidoreductase (HOPC4OR)
   3-Hydroxy-OPC4-CoA + NAD+ ⇌ 3-Oxo-OPC4-CoA + H+ + NADH  (cytoplasm)
   Genes: WP_003100703.1 or WP_003453612.1 or WP_003123194.1 or H734_RS25875 or H734_RS24875 or H734_RS08390 or H734_RS04055 or WP_003449952.1 or WP_003457758.1 or H734_RS03500 or H734_RS11360

2. 3-Hydroxy-OPC6-CoA:NAD+ Oxidoreductase (HOPC6OR)
   3-Hydroxy-OPC6-CoA + NAD+ ⇌ 3-Oxo-OPC6-CoA + H+ + NADH  (cytoplasm)
   Genes: WP_003449952.1 or H734_RS04055 or WP_003457758.1 or H734_RS03500 or H734_RS11360 or WP_003100703.1 or WP_003453612.1 or H734_RS24875 or H734_RS25875 or WP_003123194.1 or H734_RS08390

3. 3-Hydroxy-OPC8-CoA:NAD+ Oxidoreductase (HOPC8OR)
   3-Hydroxy-OPC8-CoA + NAD+ ⇌ 3-Oxo-OPC8-CoA + H+ + NADH  (cytoplasm)
   Genes: WP_003453612.1 or WP_003100703.1 or H734_RS08390 or H734_RS24875 or WP_003123194.1 or H734_RS25875 or WP_003457758.1 or WP_003449952.1 or H734_RS04055 or H734_RS11360 or H734_RS03500

Genes: WP_003100703.1, WP_003453612.1, WP_003123194.1, H734_RS25875, H734_RS24875, H734_RS08390, H734_RS04055, WP_003449952.1, WP_003457758.1, H734_RS03500, H734_RS11360